Cardiolipin Biosynthesis CL(14:1(9Z)/14:1(11Z)/16:1(9Z)/20:1(11Z)) (PW010450)

Organism: Saccharomyces cerevisiae S288C
Source: YMDB

Reactions of these enzymes among the pathway's metabolites:
1. PA(14:1(9Z)/14:1(11Z)) + Hydrogen Ion + Cytidine triphosphate => Pyrophosphate + CDP-DG(14:1(9Z)/14:1(11Z)); enzyme: Phosphatidate cytidylyltransferase (CDS1), Phosphatidate cytidylyltransferase, mitochondrial (TAM41)
2. CDP-DG(14:1(9Z)/14:1(11Z)) + Glycerol 3-phosphate => PGP(16:0/16:0) + Hydrogen Ion + Cytidine monophosphate; enzyme: CDP-diacylglycerol--glycerol-3-phosphate 3-phosphatidyltransferase (PGS1)
3. PGP(16:0/16:0) + water => phosphate + PG(16:0/16:0); enzyme: Phosphatidylglycerophosphatase GEP4, mitochondrial (GEP4)
4. PG(16:0/16:0) + CDP-DG(16:1(9Z)/20:1(11Z)) => Cytidine monophosphate + Hydrogen Ion + CL(14:1(9Z)/14:1(11Z)/16:1(9Z)/20:1(11Z)); enzyme: Cardiolipin synthase (CRD1)
5. CL(14:1(9Z)/14:1(11Z)/16:1(9Z)/20:1(11Z)) => 1-MLCL(0:0/16:0/16:0/16:0); enzyme: Cld1p (N1P9W4)
6. 2-MLCL(16:0/16:0/16:0/0:0) => CL(14:1(9Z)/14:1(11Z)/16:1(9Z)/20:1(11Z)); enzyme: Taz1p (N1NWI7)

Proteins:
Probable 1-acyl-sn-glycerol-3-phosphate acyltransferase (SLC1, YDL052C, P33333); Glycerol-3-phosphate O-acyltransferase 1 (GPT1, YBL011W, P32784); Glycerol-3-phosphate O-acyltransferase 2 (GPT2, YKR067W, P36148); Lysophospholipid acyltransferase (ALE1, YOR175C, Q08548); CDP-diacylglycerol--glycerol-3-phosphate 3-phosphatidyltransferase (PGS1, YCL004W, P25578); Phosphatidate cytidylyltransferase (CDS1, YBR029C, P38221); Cardiolipin synthase (CRD1, YDL142C, Q07560); Lipase 5 (TGL5, YOR081C, Q12043); Lipase 4 (TGL4, YKR089C, P36165); Phosphatidylglycerophosphatase GEP4, mitochondrial (GEP4, YHR100C, P38812); Taz1p (N1NWI7); Cld1p (N1P9W4); Mitochondrial distribution and morphology protein 35 (MDM35, YKL053C-A, O60200); Mitochondrial distribution and morphology protein 10 (MDM10, YAL010C, P18409); Maintenance of mitochondrial morphology protein 1 (MMM1, YLL006W, P41800); Mitochondrial distribution and morphology protein 34 (MDM34, YGL219C, P53083); Phosphatidate cytidylyltransferase, mitochondrial (TAM41, YGR046W, P53230); Protein UPS1, mitochondrial (UPS1, YLR193C, Q05776); Lysophosphatidic acid:oleoyl-CoA acyltransferase 1 (LOA1, YPR139C, Q06508); Mitochondrial distribution and morphology protein 12 (MDM12, YOL009C, Q92328)

Metabolites:
Coenzyme A; Glycerol 3-phosphate; Pyrophosphate; LPA(16:0/0:0); Cytidine triphosphate; Palmityl-CoA; Dihydroxyacetone phosphate; Cytidine monophosphate; NADPH; NADP; hexadec-2-enoyl-CoA; palmitoyl-CoA; hydron; water; phosphate; PA(16:0/16:1(9Z)); CL(14:1(9Z)/14:1(11Z)/16:1(9Z)/20:1(11Z)); 1-MLCL(0:0/16:0/16:0/16:0); 2-MLCL(16:0/16:0/16:0/0:0); CDP-DG(14:1(9Z)/14:1(11Z)); CDP-DG(16:1(9Z)/20:1(11Z)); PA(14:1(9Z)/14:1(11Z)); PGP(16:0/16:0); PG(16:0/16:0); Glycerone phosphate